blankName (QuantitativeBiology/ai-hackathon-humangem): Bile acid biosynthesis (part 1 of 2)
Organism: Homo sapiens
256 reactions and 94 genes.

1. cholesterol,NADPH-hemoprotein reductase:oxygen oxidoreductase (7alpha-hydroxylating), EC 1.14.13.17
   cholesterol + H+ + NADPH + O2 -> 7alpha-hydroxycholesterol + H2O + NADP+  (endoplasmic reticulum)
   Genes: CYP7A1
   Evidence: PMID 1591235, 2106520, 7288293

2. 7alpha-Hydroxycholesterol:NAD+ 3-oxidoreductase, EC 1.1.1.181
   7alpha-hydroxycholesterol + NAD+ -> 7alpha-hydroxycholest-4-en-3-one + H+ + NADH  (endoplasmic reticulum)
   Genes: HSD3B7

3. 7alpha-hydroxycholest-4-en-3-one,[reduced NADPH---hemoprotein reductase]:oxygen oxidoreductase (12alpha-hydroxylating), EC 1.14.13.95
   7alpha-hydroxycholest-4-en-3-one + H+ + NADPH + O2 -> 7alpha,12alpha-dihydroxycholest-4-en-3-one + H2O + NADP+  (endoplasmic reticulum)
   Genes: CYP8B1
   Evidence: PMID 1591235, 6806291

4. MAR01590, EC 1.14.13.95
   7alpha-hydroxycholest-4-en-3-one + H+ + NADH + O2 -> 7alpha,12alpha-dihydroxycholest-4-en-3-one + H2O + NAD+  (endoplasmic reticulum)
   Genes: CYP8B1

5. Cholest-5-Ene-3Beta, 7Alpha-Diol:NAD+ 3-Oxidoreductase Bile Acid Biosynthesis, EC 1.1.1.181
   25-hydroxycholesterol + NADP+ <-> 7alpha-hydroxycholest-4-en-3-one + H+ + NADPH  (endoplasmic reticulum)
   Genes: HSD3B7
   Evidence: PMID 12679481

6. Cholest-5-ene-3beta,7alpha-diol:NAD+ 3-oxidoreductase, EC 1.1.1.181
   7alpha-hydroxycholesterol + NADP+ -> 7alpha-hydroxycholest-4-en-3-one + H+ + NADPH  (endoplasmic reticulum)
   Genes: HSD3B7
   Evidence: PMID 12679481

7. 7alpha-Hydroxy-5beta-cholestan-3-one:NADP+ delta4-oxidoreductase, EC 1.3.1.3, 1.3.99.6
   7alpha,12alpha-dihydroxycholest-4-en-3-one + H+ + NADPH -> 7alpha,12alpha-dihydroxy-5beta-cholestan-3-one + NADP+  (cytosol)
   Genes: AKR1D1
   Evidence: PMID 7508385

8. 3alpha,7alpha,12alpha-Trihydroxy-5beta-cholestane:NAD+ oxidoreductase (B-specific), EC 1.1.1.50
   7alpha,12alpha-dihydroxy-5beta-cholestan-3-one + H+ + NADH -> 5beta-cholestan-3alpha,7alpha,12alpha-triol + NAD+  (cytosol)
   Genes: AKR1C4
   Evidence: PMID 1591235, 3459552

9. MAR01604, EC 1.14.13.15
   5beta-cholestan-3alpha,7alpha,12alpha-triol + H+ + NADPH + O2 -> 5beta-cholestane-3alpha,7alpha,12alpha,26-tetrol + H2O + NADP+  (cytosol)
   Genes: CYP27A1
   Evidence: PMID 1591235, 271969, 4026854, 7077149

10. MAR01608, EC 1.14.13.15
   5beta-cholestane-3alpha,7alpha,12alpha,26-tetrol + NAD+ -> 3alpha,7alpha,12alpha-trihydroxy-5beta-cholestan-26-al + H+ + NADH  (cytosol)
   Genes: CYP27A1
   Evidence: PMID 1591235, 6338006

11. 3alpha,7alpha,12alpha-Trihydroxy-5beta-cholestan-26-al:NAD+ 26-oxidoreductase, EC 1.14.13.15
   3alpha,7alpha,12alpha-trihydroxy-5beta-cholestan-26-al + H2O + NAD+ -> 3alpha,7alpha,12alpha-trihydroxy-5beta-cholestanate + 2 H+ + NADH  (cytosol)
   Genes: CYP27A1
   Evidence: PMID 1591235, 5723340, 5914340

12. 3alpha,7alpha,12alpha-trihydroxy-5beta-cholestanoate:CoA ligase (AMP-forming), EC 6.2.1.7
   3alpha,7alpha,12alpha-trihydroxy-5beta-cholestanate + ATP + CoA -> 25(R)THCA-CoA + AMP + PPi  (cytosol)
   Genes: SLC27A5 or SLC27A2
   Evidence: PMID 10479480, 10749848, 11980911

13. MAR03210
   H2O + NADP+ + 3alpha,7alpha,12alpha-trihydroxy-5beta-cholestan-27-al <-> 3alpha,7alpha,12alpha-trihydroxy-5beta-cholestanate + 2 H+ + NADPH  (cytosol)
   Evidence: PMID 9210654, 9660774

14. Aldehyde Dehydrogenase (NAD+), EC 1.2.1.3
   3alpha,7alpha,12alpha-trihydroxy-5beta-cholestanate + 2 H+ + NADH <-> H2O + NAD+ + 3alpha,7alpha,12alpha-trihydroxy-5beta-cholestan-27-al  (cytosol)
   Genes: ALDH3A1 or ALDH9A1
   Evidence: PMID 1591235

15. MAR03774
   5beta-cholestane-3alpha,7alpha,12alpha,27,27-pentaol <-> H2O + 3alpha,7alpha,12alpha-trihydroxy-5beta-cholestan-27-al  (cytosol)
   Evidence: PMID 9210654, 9660774

16. MAR01803, EC 1.14.13.15
   3alpha,7alpha,12alpha-trihydroxy-5beta-cholestan-26-al + H+ + NADH <-> 5beta-cholestane-3alpha,7alpha,12alpha,27-tetraol + NAD+  (cytosol)
   Genes: CYP27A1
   Evidence: PMID 9660774

17. MAR01804, EC 1.14.13.-
   5beta-cholestane-3alpha,7alpha,12alpha,27-tetraol + H+ + NADPH + O2 -> 5beta-cholestane-3alpha,7alpha,12alpha,27,27-pentaol + H2O + NADP+  (cytosol)
   Genes: CYP2E1 or CYP27A1
   Evidence: PMID 9210654, 9660774

18. MAR03766
   5beta-cholestane-3alpha,7alpha,12alpha,26-tetrol + H+ + NADPH + O2 -> 5beta-cholestane-3alpha,7alpha,12alpha,27,27-pentaol + H2O + NADP+  (cytosol)
   Evidence: PMID 9210654, 9660774

19. Quinine 3-Monooxygenase, EC 1.14.13.67
   5beta-cholestan-3alpha,7alpha,12alpha-triol + H+ + NADPH + O2 -> H2O + NADP+ + 5beta-cholestane-3alpha,7alpha,12alpha,25-tetrol  (cytosol)
   Evidence: PMID 10706592, 11454857, 9931427

20. Quinine 3-Monooxygenase, EC 1.14.13.67
   H+ + NADPH + O2 + 5beta-cholestane-3alpha,7alpha,12alpha,25-tetrol -> H2O + NADP+ + 5beta-cholestane-3alpha,7alpha,12alpha,23,25-pentol  (cytosol)
   Evidence: PMID 10706592, 11454857, 9931427

21. Quinine 3-Monooxygenase, EC 1.14.13.67
   H+ + NADPH + O2 + 5beta-cholestane-3alpha,7alpha,12alpha,25-tetrol -> H2O + NADP+ + 5beta-cholestane-3alpha,7alpha,12alpha,24r,25-pentol  (cytosol)
   Evidence: PMID 10706592, 11454857, 9931427

22. Quinine 3-Monooxygenase, EC 1.14.13.67
   H+ + NADPH + O2 + 5beta-cholestane-3alpha,7alpha,12alpha,25-tetrol -> H2O + NADP+ + 5beta-cholestane-3alpha,7alpha,12alpha,25,27-pentol  (cytosol)
   Evidence: PMID 10706592, 11454857, 9931427

23. 3alpha,7alpha,12alpha-Trihydroxy-5beta-cholestane:NADP+ oxidoreductase (B-specific), EC 1.1.1.50, 1.1.1.213
   7alpha,12alpha-dihydroxy-5beta-cholestan-3-one + H+ + NADPH -> 5beta-cholestan-3alpha,7alpha,12alpha-triol + NADP+  (cytosol)
   Genes: AKR1C2 or AKR1C1 or AKR1C3 or AKR1C4
   Evidence: PMID 1591235, 3459552

24. MAR01605, EC 1.14.13.15
   5beta-cholestan-3alpha,7alpha,12alpha-triol + H+ + NADPH + O2 -> 5beta-cholestane-3alpha,7alpha,12alpha,26-tetrol + H2O + NADP+  (mitochondria)
   Genes: CYP27A1
   Evidence: PMID 1708392, 2019602, 9660774

25. MAR01609, EC 1.14.13.15
   5beta-cholestane-3alpha,7alpha,12alpha,26-tetrol + NAD+ -> 3alpha,7alpha,12alpha-trihydroxy-5beta-cholestan-26-al + H+ + NADH  (mitochondria)
   Genes: CYP27A1

26. MAR01613, EC 1.14.13.15
   3alpha,7alpha,12alpha-trihydroxy-5beta-cholestan-26-al + NADH + O2 -> 3alpha,7alpha,12alpha-trihydroxy-5beta-cholestanate + H2O + NAD+  (mitochondria)
   Genes: CYP27A1

27. MAR03214
   3alpha,7alpha,12alpha-trihydroxy-5beta-cholestan-27-al + H2O + NADP+ <-> 3alpha,7alpha,12alpha-trihydroxy-5beta-cholestanate + 2 H+ + NADPH  (mitochondria)
   Genes: CYP27A1
   Evidence: PMID 9210654, 9660774

28. Aldehyde Dehydrogenase (NAD+), EC 1.2.1.3
   3alpha,7alpha,12alpha-trihydroxy-5beta-cholestanate + 2 H+ + NADH -> 3alpha,7alpha,12alpha-trihydroxy-5beta-cholestan-27-al + H2O + NAD+  (mitochondria)
   Genes: ALDH2 or ALDH1B1 or ALDH7A1
   Evidence: PMID 1591235

29. MAR01806, EC 1.14.13.15
   3alpha,7alpha,12alpha-trihydroxy-5beta-cholestan-27-al + H+ + NADH <-> 5beta-cholestane-3alpha,7alpha,12alpha,27-tetraol + NAD+  (mitochondria)
   Genes: CYP27A1
   Evidence: PMID 9660774

30. MAR01802, EC 1.14.13.-
   5beta-cholestan-3alpha,7alpha,12alpha-triol + H+ + NADPH + O2 <-> 5beta-cholestane-3alpha,7alpha,12alpha,27-tetraol + H2O + NADP+  (mitochondria)
   Genes: CYP2E1 or CYP27A1
   Evidence: PMID 9660774, 9660774, 9210654

31. MAR01805, EC 1.14.13.-
   5beta-cholestane-3alpha,7alpha,12alpha,27-tetraol + H+ + NADPH + O2 -> 5beta-cholestane-3alpha,7alpha,12alpha,27,27-pentaol + H2O + NADP+  (mitochondria)
   Genes: CYP2E1 or CYP27A1
   Evidence: PMID 9210654, 9660774

32. MAR01807, EC 1.14.13.15
   3alpha,7alpha,12alpha-trihydroxy-5beta-cholestan-27-al + H2O <-> 5beta-cholestane-3alpha,7alpha,12alpha,27,27-pentaol  (mitochondria)
   Genes: CYP27A1
   Evidence: PMID 9210654, 9660774

33. MAR03209, EC 1.14.13.67
   5beta-cholestane-3alpha,7alpha,12alpha,26-tetrol + NAD+ <-> 3alpha,7alpha,12alpha-trihydroxy-5beta-cholestan-27-al + H+ + NADH  (mitochondria)
   Genes: CYP27A1
   Evidence: PMID 9660774

34. MAR01614, EC 1.14.13.15
   3alpha,7alpha,12alpha-trihydroxy-5beta-cholestan-26-al + NADPH + O2 -> 3alpha,7alpha,12alpha-trihydroxy-5beta-cholestanate + H2O + NADP+  (mitochondria)
   Genes: CYP27A1
   Evidence: PMID 1708392, 9660774

35. MAR01610, EC 1.14.13.15
   5beta-cholestane-3alpha,7alpha,12alpha,26-tetrol + NADP+ -> 3alpha,7alpha,12alpha-trihydroxy-5beta-cholestan-26-al + H+ + NADPH  (mitochondria)
   Genes: CYP27A1
   Evidence: PMID 1708392, 9660774

36. MAR03768
   5beta-cholestane-3alpha,7alpha,12alpha,26-tetrol + H+ + NADPH + O2 -> 5beta-cholestane-3alpha,7alpha,12alpha,27,27-pentaol + H2O + NADP+  (mitochondria)
   Genes: CYP27A1
   Evidence: PMID 9210654, 9660774

37. 3alpha,7alpha,12alpha-trihydroxy-5beta-cholestanoate:CoA ligase (AMP-forming), EC 6.2.1.7
   3alpha,7alpha,12alpha-trihydroxy-5beta-cholestanate + ATP + CoA -> 25(R)THCA-CoA + AMP + PPi  (endoplasmic reticulum)
   Genes: SLC27A5 or SLC27A2
   Evidence: PMID 10198260, 3183523, 8301225

38. Alpha-Methylacyl Coenzyme A Racemase, EC 5.1.99.4
   25(R)THCA-CoA -> 25(S)THCA-CoA  (endoplasmic reticulum)
   Genes: AMACR

39. 3alpha,7alpha,12alpha-trihydroxy-5beta-cholestanoate:CoA ligase (AMP-forming), EC 6.2.1.7
   3alpha,7alpha,12alpha-trihydroxy-5beta-cholestanate + ATP + CoA -> 25(R)THCA-CoA + AMP + PPi  (peroxisome)
   Genes: SLC27A5 or SLC27A2

40. 3alpha,7alpha,12alpha-trihydroxy-5beta-cholestan-26-oyl-CoA 25-epimerase, EC 5.1.99.4
   25(R)THCA-CoA -> 25(S)THCA-CoA  (peroxisome)
   Genes: AMACR
   Evidence: PMID 11864182, 11060344, 10709654, 11060344, 11060344

41. MAR01638, EC 1.3.3.6, 1.17.99.-
   25(S)THCA-CoA + FADH2 + O2 -> 3alpha,7alpha,12alpha-trihydroxy-5beta-cholest-24-enoyl-CoA + FAD + 2 H2O  (peroxisome)
   Genes: ACOX3 or ACOX1
   Evidence: PMID 11356170, 8943006

42. (24R,25R)-3alpha,7alpha,12alpha,24-tetrahydroxy-5beta-cholestanoyl-CoA hydro-lyase [(24E)-3alpha,7alpha,12alpha-trihydroxy-5beta-cholest-24-enoyl-CoA-forming], EC 4.2.1.107
   3alpha,7alpha,12alpha-trihydroxy-5beta-cholest-24-enoyl-CoA + H2O -> (24R,25R)3alpha,7alpha,12alpha,24-tetrahydroxy-5beta-cholestanoyl-CoA  (peroxisome)
   Genes: ACAA1 and EHHADH and HSD17B4
   Evidence: PMID 8902629, 10709654

43. (24R,25R)-3alpha,7alpha,12alpha,24-tetrahydroxy-5beta-cholestanoyl-CoA:NAD+ oxidoreductase, EC 1.1.1.35, 1.1.1.211
   (24R,25R)3alpha,7alpha,12alpha,24-tetrahydroxy-5beta-cholestanoyl-CoA + NAD+ -> 3alpha,7alpha,12alpha-trihydroxy-5beta-24-oxocholestanoyl-CoA + H+ + NADH  (peroxisome)
   Genes: ACAA1 and EHHADH and HSD17B4
   Evidence: PMID 11330072, 10709654

44. 3alpha,7alpha,12alpha-trihydroxy-5beta-cholanoyl-CoA:propanoyl-CoA C-acyltransferase, EC 2.3.1.176, 2.3.1.16
   3alpha,7alpha,12alpha-trihydroxy-5beta-24-oxocholestanoyl-CoA + CoA -> choloyl-CoA + propanoyl-CoA  (peroxisome)
   Genes: ACAA1 or SCP2 or MYO5B
   Evidence: PMID 1121274, 11356164, 6378901

45. choloyl-CoA hydrolase, EC 3.1.2.27
   choloyl-CoA + H2O -> cholate + CoA + H+  (peroxisome)
   Genes: ACOT8
   Evidence: PMID 11454857, 10944470, 10817395, 11673457

46. Choloyl-CoA:glycine N-choloyltransferase, EC 2.3.1.65
   choloyl-CoA + taurine -> CoA + taurocholate  (peroxisome)
   Genes: BAAT
   Evidence: PMID 10884298, 12239217, 12543708, 15026425, 3741411, 6884990

47. Bile Acid Coenzyme A: Amino Acid N-Acyltransferase, EC 2.3.1.65
   choloyl-CoA + glycine -> CoA + glycocholate  (peroxisome)
   Genes: BAAT

48. MAR01659
   ATP [cytosol] + choloyl-CoA [cytosol] + H2O [cytosol] -> ADP [cytosol] + choloyl-CoA [peroxisome] + H+ [cytosol] + Pi [cytosol]
   Genes: IDH3G or PDZD4 or ABCD1 or SLC6A8 or PNCK or SRPK3 or BCAP31
   Evidence: PMID 18619829, 6469982

49. choloyl-CoA hydrolase, EC 3.1.2.27
   choloyl-CoA + H2O -> cholate + CoA + H+  (cytosol)
   Genes: ACOT8
   Evidence: PMID 10884298

50. MAR01830, EC 1.14.13.17
   cholate + H2O + NADP+ -> 3alpha,12alpha-dihydroxy-5beta-cholanate + H+ + NADPH + O2  (cytosol)
   Genes: CYP7A1
   Evidence: PMID 12393855, 11344576

51. MAR01832, EC 6.2.1.7
   3alpha,12alpha-dihydroxy-5beta-cholanate + ATP + CoA -> AMP + deoxycholoyl-CoA + PPi  (cytosol)
   Genes: SLC27A5 or SLC27A2
   Evidence: PMID 6639941

52. MAR01835, EC 2.3.1.65
   CoA + H+ + taurodeoxycholate <-> deoxycholoyl-CoA + taurine  (cytosol)
   Genes: BAAT
   Evidence: PMID 11980911, 11980911, 10884298

53. MAR10069
   deoxycholoyl-CoA + glycine -> CoA + glycodeoxycholate  (cytosol)

54. Glycodeoxycholate amidohydrolase, EC 3.5.1.24
   3alpha,12alpha-dihydroxy-5beta-cholanate + glycine + H+ <-> glycodeoxycholate + H2O  (cytosol)

55. Glycodeoxycholic acid sulfotransferase, EC 2.8.2.14
   glycodeoxycholate + PAPS -> H+ + PAP + Glycodeoxycholic acid 3-sulfate  (cytosol)
   Genes: SULT2A1
   Evidence: PMID 16949895, 19131563, 25210150

56. 3'-Phosphoadenylylsulfate:taurolithocholate sulfotransferase, EC 2.8.2.14
   PAPS + taurolithocholate <-> H+ + PAP + sulfotaurolithocholate  (cytosol)
   Genes: SULT2A1

57. Choloyl-CoA:glycine N-choloyltransferase, EC 2.3.1.65
   choloyl-CoA + taurine -> CoA + taurocholate  (cytosol)
   Genes: BAAT
   Evidence: PMID 10884298, 12239217, 12543708, 15026425, 3741411, 6884990

58. Taurocholic acid sulfotransferase, EC 2.8.2.14
   PAPS + taurocholate -> H+ + PAP + Taurocholic acid 3-sulfate  (cytosol)
   Genes: SULT2A1
   Evidence: PMID 16949895, 19131563, 25210150

59. 3alpha,7alpha-dihydroxy-5beta-cholanoyl-CoA:taurine N-choloyltransferase, EC 2.3.1.65
   chenodeoxycholoyl-CoA + taurine -> CoA + taurochenodeoxycholate  (cytosol)
   Genes: BAAT
   Evidence: PMID 12810727, 6884990

60. Taurochenodeoxycholic acid 6alpha-hydroxylase, EC 1.14.13.97
   NADPH + O2 + taurochenodeoxycholate -> H2O + NADP+ + Taurohyocholic acid; N-(3alpha,6alpha,7alpha-Trihydroxy-5beta-cholan-24-oyl)taurine  (cytosol)
   Genes: CYP3A4
   Evidence: PMID 10216279, 17263554

61. Taurochenodeoxycholic acid sulfotransferase, EC 2.8.2.14
   PAPS + taurochenodeoxycholate -> H+ + PAP + Taurochenodeoxycholic acid 3-sulfate  (cytosol)
   Genes: SULT2A1
   Evidence: PMID 16949895, 19131563, 25210150

62. MAR01841, EC 6.2.1.-, 2.3.1.65
   ATP + lithocholate + taurine -> AMP + H+ + PPi + taurolithocholate  (cytosol)
   Genes: BAAT
   Evidence: PMID 11980911, 11980911

63. hypotaurine:NAD+ oxidoreductase, EC 1.8.1.3
   H+ + NADH + taurine -> H2O + hypotaurine + NAD+  (cytosol)
   Evidence: PMID 13979247, 16680556, 7295801 Closed in the default model.

64. MAR08759
   2 hypotaurine + O2 -> 2 taurine  (cytosol) Closed in the default model.

65. Formation of Tauroursodeoxycholate
   taurine + Ursodeoxycholyl Coenzyme A -> CoA + tauroursodeoxycholate  (cytosol)
   Genes: BAAT
   Evidence: PMID 11344576, 6631218

66. Transport of Bile Acid, Tauroursodeoxycholate, Active Transport
   ATP [cytosol] + H2O [cytosol] + tauroursodeoxycholate [cytosol] -> ADP [cytosol] + H+ [cytosol] + Pi [cytosol] + tauroursodeoxycholate [extracellular]
   Genes: ABCB11 or ABCC3 or ABCC11
   Evidence: PMID 19498215

67. Tauroursodeoxycholic acid sulfotransferase, EC 2.8.2.14
   PAPS + tauroursodeoxycholate -> H+ + PAP + Tauroursodeoxycholic acid 3-sulfate  (cytosol)
   Genes: SULT2A1
   Evidence: PMID 16949895, 19131563, 25210150

68. MAR10093
   taurine + alpha-muricholoyl-CoA -> CoA + H+ + tauro-alpha-muricholic acid  (cytosol)
   Evidence: PMID 12810727, 6884990

69. MAR10096
   taurine + beta-muricholoyl-CoA -> CoA + H+ + tauro-beta-muricholic acid  (cytosol)
   Evidence: PMID 12810727, 6884990

70. MAR10099
   taurine + omega-muricholoyl-CoA -> CoA + H+ + tauro-omega-muricholic acid  (cytosol)
   Evidence: PMID 12810727, 6884990

71. MAR10107
   taurine + hyocholoyl-CoA -> CoA + H+ + taurohyocholic acid  (cytosol)
   Evidence: PMID 12810727, 6884990

72. MAR10113
   taurine + dehydrocholoyl-CoA -> CoA + H+ + taurodehydrocholic acid  (cytosol)
   Evidence: PMID 12810727, 6884990

73. MAR10123
   taurine + hyodeoxycholoyl-CoA -> CoA + H+ + tauro-hyodeoxycholic acid  (cytosol)

74. MAR10130
   taurine + ursodeoxycholoyl-CoA -> CoA + tauroursodeoxycholate  (cytosol)

75. 3-dehydro-deoxycholic acid formation, EC 1.14.13.97
   3alpha,12alpha-dihydroxy-5beta-cholanate + H+ + NADPH + O2 -> 2 H2O + NADP+ + 3-dehydro-Deoxycholate  (cytosol)
   Genes: CYP3A4
   Evidence: PMID 15708356, 17263554

76. UDP-Glucuronosyltransferase (UGT) cytosolic (deoxycholic acid), EC 2.4.1.17
   3alpha,12alpha-dihydroxy-5beta-cholanate + UDP-glucuronate -> UDP + Deoxycholic acid-24glucuronide, CDA-24G  (cytosol)
   Genes: UGT2B7 or UGT2A1
   Evidence: PMID 23756265, 21995321

77. UDP-Glucuronosyltransferase (UGT) cytosolic (deoxycholic acid), EC 2.4.1.17
   3alpha,12alpha-dihydroxy-5beta-cholanate + UDP-glucuronate -> UDP + Deoxycholic acid-3glucuronide, CDA-3G  (cytosol)
   Genes: UGT2B7 or UGT2A1
   Evidence: PMID 23756265, 21995321

78. Deoxycholic acid sulfotransferase, EC 2.8.2.14
   3alpha,12alpha-dihydroxy-5beta-cholanate + PAPS -> H+ + PAP + Deoxycholic acid 3-sulfate  (cytosol)
   Genes: SULT2A1
   Evidence: PMID 16949895, 19131563, 25210150

79. 3-dehydrocholic acid formation, EC 1.14.13.97
   cholate + H+ + NADPH + O2 -> 2 H2O + NADP+ + 3-Dehydrocholic acid; 3oxo-7alpha,12alpha-Dihydroxy-5beta-cholan-24-oic acid  (cytosol)
   Genes: CYP3A4
   Evidence: PMID 15708356, 17263554

80. UDP-Glucuronosyltransferase (UGT) cytosolic (cholic acid), EC 2.4.1.17
   cholate + UDP-glucuronate -> UDP + Cholic acid-24glucuronide, CA-24G  (cytosol)
   Genes: UGT2A1
   Evidence: PMID 10529008, 8244999, 21995321, 23756265

81. Cholic acid sulfotransferase, EC 2.8.2.14
   cholate + PAPS -> H+ + PAP + Cholic acid 3-sulfate  (cytosol)
   Genes: SULT2A1
   Evidence: PMID 16949895, 19131563, 25210150

82. Choloyl-CoA:glycine N-choloyltransferase, EC 2.3.1.65
   choloyl-CoA + glycine -> CoA + glycocholate  (cytosol)
   Genes: BAAT
   Evidence: PMID 10884298, 12239217, 12543708, 15026425, 3741411, 6884990

83. Glycocholic acid sulfotransferase, EC 2.8.2.14
   glycocholate + PAPS -> H+ + PAP + Glycocholic acid 3-sulfate  (cytosol)
   Genes: SULT2A1
   Evidence: PMID 16949895, 19131563, 25210150

84. MAR01682, EC 1.14.13.15
   5beta-cholestane-3alpha,7alpha-diol + H+ + NADPH + O2 -> 5beta-cholestane-3alpha,7alpha,26-triol + H2O + NADP+  (mitochondria)
   Genes: CYP27A1
   Evidence: PMID 1708392, 2019602, 9660774

85. MAR01685, EC 1.14.13.15
   5beta-cholestane-3alpha,7alpha,26-triol + NADP+ -> 3alpha,7alpha-dihydroxy-5beta-cholestan-26-al + H+ + NADPH  (mitochondria)
   Genes: CYP27A1
   Evidence: PMID 1708392, 9660774

86. MAR01693, EC 1.14.13.15
   3alpha,7alpha-dihydroxy-5beta-cholestan-26-al + NADPH + O2 -> 3alpha,7alpha-dihydroxy-5beta-cholestanate + H2O + NADP+  (mitochondria)
   Genes: CYP27A1
   Evidence: PMID 1708392, 9660774

87. MAR02891, EC 1.14.13.67
   3alpha,7alpha-dihydroxy-5beta-cholestan-26-al + H2O + NADP+ <-> 3alpha,7alpha-dihydroxy-5beta-cholestanate + 2 H+ + NADPH  (mitochondria)
   Genes: CYP27A1
   Evidence: PMID 9660774

88. MAR02885, EC 1.5.3.11
   5beta-cholestane-3alpha,7alpha,26-triol + NAD+ <-> 3alpha,7alpha-dihydroxy-5beta-cholestan-26-al + H+ + NADH  (mitochondria)
   Genes: CYP27A1
   Evidence: PMID 9660774

89. 5-Beta-Cytochrome P450, Family 27, Subfamily A, Polypeptide 1, EC 1.14.13.15
   5beta-cholestane-3alpha,7alpha,26-triol + H+ + NADPH + O2 -> 3alpha,7alpha-dihydroxy-5beta-cholestan-26-al + 2 H2O + NADP+  (mitochondria)
   Genes: CYP27A1

90. MAR01687, EC 1.14.15.15
   5beta-cholestane-3alpha,7alpha-diol + H+ + NADPH + O2 -> 5beta-cholestane-3alpha,7alpha,27-triol + H2O + NADP+  (mitochondria)
   Genes: CYP27A1
   Evidence: PMID 11454857

91. MAR01689, EC 1.14.15.15
   5beta-cholestane-3alpha,7alpha,27-triol + NAD+ -> 3alpha,7alpha-dihydroxy-5beta-cholestan-27-al + H+ + NADH  (mitochondria)
   Genes: CYP27A1
   Evidence: PMID 9660774

92. MAR01691, EC 1.14.13.15
   3alpha,7alpha-dihydroxy-5beta-cholestan-27-al + H2O + NADP+ -> 3alpha,7alpha-dihydroxy-5beta-cholestanate + 2 H+ + NADPH  (mitochondria)
   Genes: CYP27A1
   Evidence: PMID 9660774

93. 3alpha,7alpha-dihydroxy-5beta-cholestanate:CoA ligase (AMP-forming), EC 6.2.1.28, 6.2.1.7
   3alpha,7alpha-dihydroxy-5beta-cholestanate + ATP + CoA -> 25(R)DHCA-CoA + AMP + PPi  (endoplasmic reticulum)
   Genes: SLC27A5 or SLC27A2
   Evidence: PMID 10198260, 12543708, 3183523

94. Alpha-Methylacyl Coenzyme A Racemase (Reductase), EC 5.1.99.4
   25(R)DHCA-CoA + 0.5 O2 -> H2O + 3alpha,7alpha-dihydroxy-5beta-cholest-24-enoyl-CoA  (endoplasmic reticulum)
   Genes: AMACR

95. 3alpha,7alpha-dihydroxy-5beta-cholestanate:CoA ligase (AMP-forming), EC 6.2.1.28, 6.2.1.7
   3alpha,7alpha-dihydroxy-5beta-cholestanate + ATP + CoA -> 25(R)DHCA-CoA + AMP + PPi  (peroxisome)
   Genes: SLC27A5 or SLC27A2
   Evidence: PMID 10198260, 12543708, 3183523

96. 3alpha,7alpha-dihydroxy-5beta-cholestanoyl-CoA 25-epimerase, EC 5.1.99.4
   25(R)DHCA-CoA <-> 25(S)DHCA-CoA  (peroxisome)
   Genes: AMACR
   Evidence: PMID 7649182, 11060344, 10655068

97. MAR01704, EC 1.17.99.3
   25(S)DHCA-CoA + FAD -> 3alpha,7alpha-dihydroxy-5beta-cholest-24-enoyl-CoA + FADH2  (peroxisome)
   Genes: ACOX2
   Evidence: PMID 8943006, 8387517

98. (24R,25R)-3alpha,7alpha,24-trihydroxy-5beta-cholestanoyl-CoA hydro-lyase [(24E)-3alpha,7alpha-Dihydroxy-5beta-cholest-24-enoyl-CoA-forming], EC 4.2.1.107
   3alpha,7alpha-dihydroxy-5beta-cholest-24-enoyl-CoA + H2O -> (24R,25R)3alpha,7alpha,24-trihydroxy-5beta-cholestanoyl-CoA  (peroxisome)
   Genes: EHHADH or HSD17B4
   Evidence: PMID 8902629, 19357427

99. (24R,25R)-3alpha,7alpha,24-trihydroxy-5beta-cholestanoyl-CoA:NAD+ oxidoreductase, EC 4.2.1.107
   (24R,25R)3alpha,7alpha,24-trihydroxy-5beta-cholestanoyl-CoA + NAD+ -> 3alpha,7alpha-dihydroxy-24-oxo-5beta-cholestanoyl coa + H+ + NADH  (peroxisome)
   Genes: ACAA1 and EHHADH and HSD17B4
   Evidence: PMID 8902629

100. Propanoyl-CoA:acetyl-CoA C-acyltransferase, EC 2.3.1.176, 2.3.1.154
   3alpha,7alpha-dihydroxy-24-oxo-5beta-cholestanoyl coa + CoA -> chenodeoxycholoyl-CoA + propanoyl-CoA  (peroxisome)
   Genes: ACAA1 or SCP2 or MYO5B
   Evidence: PMID 1703300, 10706581

101. chenodeoxycholoyl-CoA hydrolase, EC 3.1.2.2
   chenodeoxycholoyl-CoA + H2O -> chenodiol + CoA + H+  (peroxisome)
   Genes: ACOT7 or ACOT2 or BAAT or ACOT4 or ACOT1 or ACOT6
   Evidence: PMID 11673457, 11454857, 10944470, 10817395

102. 3alpha,7alpha-dihydroxy-5beta-cholanoyl-CoA:taurine N-choloyltransferase, EC 2.3.1.65
   chenodeoxycholoyl-CoA + taurine -> CoA + taurochenodeoxycholate  (peroxisome)
   Genes: BAAT
   Evidence: PMID 12810727, 6884990

103. Bile Acid Coenzyme A: Amino Acid N-Acyltransferase, EC 2.3.1.65
   chenodeoxycholoyl-CoA + glycine -> CoA + glycochenodeoxycholate  (peroxisome)
   Genes: BAAT

104. Hydroxysteroid (17-Beta) Dehydrogenase 4
   (24R,25R)3alpha,7alpha,24-trihydroxy-5beta-cholestanoyl-CoA + 2 H+ + 2 NADPH + O2 -> 3alpha,7alpha-dihydroxy-5beta-cholest-24-enoyl-CoA + 3 H2O + 2 NADP+  (peroxisome)
   Genes: HSD17B4

105. Peroxisomal Thiolase 2, EC 2.7.7.4
   7 3alpha,7alpha-dihydroxy-5beta-cholest-24-enoyl-CoA + 3 CO2 + 8 CoA + 2 H2O -> 8 propanoyl-CoA + 7 Chenodeoxyglycocholoyl Coenzyme A  (peroxisome)
   Genes: SCP2
   Evidence: PMID 1703300

106. Bile Acid Coenzyme A: Amino Acid N-Acyltransferase, EC 2.3.1.65
   glycine + Chenodeoxyglycocholoyl Coenzyme A -> CoA + glycochenodeoxycholate  (peroxisome)
   Genes: BAAT

107. Alpha-Methylacyl Coenzyme A Racemase (Reductase), EC 5.1.99.4
   25(R)DHCA-CoA + 0.5 O2 -> 3alpha,7alpha-dihydroxy-5beta-cholest-24-enoyl-CoA + H2O  (peroxisome)
   Genes: AMACR

108. Propionyl Coenzyme A C2-Trimethyltridecanoyltransferase, EC 2.3.1.154
   25(R)DHCA-CoA + CoA + O2 -> chenodeoxycholoyl-CoA + H2O + propanoyl-CoA  (peroxisome)
   Genes: SCP2
   Evidence: PMID 10706581

109. chenodeoxycholate:CoA ligase (AMP-forming), EC 6.2.1.7
   ATP + chenodiol + CoA -> AMP + chenodeoxycholoyl-CoA + PPi  (endoplasmic reticulum)
   Genes: SLC27A5 or SLC27A2
   Evidence: PMID 10749848, 10884298, 15026425, 438652, 6173037

110. cholesterol,NADPH-hemoprotein reductase:oxygen oxidoreductase (24-hydroxylating), EC 1.14.13.98
   cholesterol + H+ + NADPH + O2 -> 24-hydroxycholesterol + H2O + NADP+  (cytosol)
   Genes: CYP46A1
   Evidence: PMID 14640697, 10377398

111. MAR01737, EC 1.14.13.99
   24-hydroxycholesterol + H+ + NADPH + O2 -> cholest-5-ene-3beta,7alpha,24(S)-triol + H2O + NADP+  (cytosol)
   Genes: CYP39A1
   Evidence: PMID 10748047

112. MAR01738, EC 1.1.1.181
   cholest-5-ene-3beta,7alpha,24(S)-triol + NAD+ -> 4-cholesten-7alpha,24(S)-diol-3-one + H+ + NADH  (cytosol)
   Genes: HSD3B7
   Evidence: PMID 12679481, 11067870

113. MAR01739, EC 1.14.13.95
   4-cholesten-7alpha,24(S)-diol-3-one + H+ + NADPH + O2 -> 4-cholesten-7alpha,12alpha,24(S)-triol-3-one + H2O + NADP+  (cytosol)
   Genes: CYP8B1
   Evidence: PMID 10051404

114. MAR01740, EC 1.3.1.3
   4-cholesten-7alpha,12alpha,24(S)-triol-3-one + H+ + NADPH -> 5beta-cholestan-7alpha,12alpha,24(S)-triol-3-one + NADP+  (cytosol)
   Genes: AKR1D1
   Evidence: PMID 7508385

115. MAR01742, EC 1.1.1.50
   5beta-cholestan-7alpha,12alpha,24(S)-triol-3-one + H+ + NADPH -> 5beta-cholestan-3alpha,7alpha,12alpha,24(S)-tetrol + NADP+  (cytosol)
   Genes: AKR1C4
   Evidence: PMID 11158055

116. MAR01741, EC 1.3.1.3
   4-cholesten-7alpha,24(S)-diol-3-one + H+ + NADPH -> 5beta-cholestan-7alpha,24(S)-diol-3-one + NADP+  (cytosol)
   Genes: AKR1D1
   Evidence: PMID 7508385

117. MAR01743, EC 1.1.1.50
   5beta-cholestan-7alpha,24(S)-diol-3-one + H+ + NADPH -> 5beta-cholestan-3alpha,7alpha,24(S)-triol + NADP+  (cytosol)
   Genes: AKR1C4
   Evidence: PMID 11158055

118. MAR01746, EC 1.14.13.15
   5beta-cholestan-3alpha,7alpha,12alpha,24(S)-tetrol + H+ + NADPH + O2 -> 5beta-cholestan-3alpha,7alpha,12alpha,24(S),27-pentol + H2O + NADP+  (mitochondria)
   Genes: CYP27A1
   Evidence: PMID 1708392, 2019602, 9660774

119. MAR01748, EC 1.14.13.15
   5beta-cholestan-3alpha,7alpha,12alpha,24(S),27-pentol + H+ + NADPH + O2 -> 3alpha,7alpha,12alpha,24(S)-tetrahydroxy-5beta-cholestan-27-al + 2 H2O + NADP+  (mitochondria)
   Genes: CYP27A1
   Evidence: PMID 1708392, 9660774

120. MAR01750, EC 1.14.13.15
   3alpha,7alpha,12alpha,24(S)-tetrahydroxy-5beta-cholestan-27-al + NADPH + O2 -> H2O + NADP+ + tetraHCA  (mitochondria)
   Genes: CYP27A1
   Evidence: PMID 1708392, 9660774

121. MAR01747, EC 1.14.13.15
   5beta-cholestan-3alpha,7alpha,24(S)-triol + H+ + NADPH + O2 -> 5beta-cholestan-3alpha,7alpha,24(S),27-tetrol + H2O + NADP+  (mitochondria)
   Genes: CYP27A1
   Evidence: PMID 1708392, 2019602, 9660774

122. MAR01749, EC 1.14.13.15
   5beta-cholestan-3alpha,7alpha,24(S),27-tetrol + H+ + NADPH + O2 -> 3alpha,7alpha,24(S)-trihydroxy-5beta-cholestan-27-al + 2 H2O + NADP+  (mitochondria)
   Genes: CYP27A1
   Evidence: PMID 1708392, 9660774

123. MAR01751, EC 1.14.13.15
   3alpha,7alpha,24(S)-trihydroxy-5beta-cholestan-27-al + NADPH + O2 -> 3,7,24THCA + H2O + NADP+  (mitochondria)
   Genes: CYP27A1
   Evidence: PMID 1708392, 9660774

124. MAR01754, EC 6.2.1.7
   ATP + CoA + tetraHCA -> 25(R)TetraHCA-CoA + AMP + PPi  (cytosol)
   Genes: SLC27A5 or SLC27A2
   Evidence: PMID 10479480, 10749848, 11980911